One subsystem of 698954.3 (emmamglass/Gardnerella_Pangenome), a genome-scale metabolic model of Gardnerella vaginalis 6420B: 3 reactions and 6 genes.
The model file names no subsystems; reactions are grouped by the subsystem or pathway that their identifiers have in BiGG, VMH, KEGG or MetaCyc, so a group may be only a fragment of its pathway.
Identifiers like gva:HMPREF0424_0918 are KEGG genes, often of other species, which seem to stand in for this genome's matching genes.

- Carbamate + ATP ⇌ ADP + Carbamoylphosphate in the cytosol. ATP:carbamate phosphotransferase (EC 2.7.2.2), encoded by gva:HMPREF0424_0918 or gva:HMPREF0424_0917 or haxi:HAALTHF_04080n.
- N2 + 16 H2O + 16 ATP + 8 Reducedferredoxin ⇌ H2 + 16 ADP + 16 Phosphate + 2 NH3 + 6 H+ + 8 Oxidizedferredoxin in the cytosol. reduced ferredoxin:dinitrogen oxidoreductase (ATP-hydrolysing) (EC 1.18.6.1), encoded by con:TQ29_04800 or mdv:C5Q96_04625.
- Nitrite + 3 NADH + 4 H+ → NH4OH + H2O + 3 NAD in the cytosol. ammonium-hydroxide:NADP+ oxidoreductase (EC 1.7.1.4), encoded by mah:MEALZ_2286.

Genes: gva:HMPREF0424_0918, gva:HMPREF0424_0917, haxi:HAALTHF_04080n, con:TQ29_04800, mdv:C5Q96_04625, mah:MEALZ_2286

Subsystem: Nitrogen metabolism